# Biosynthesis of secondary metabolites - Sinorhizobium americanum (part 1 of 3)
KEGG pathway same01110
Organism: Sinorhizobium americanum (Prokaryotes > Bacteria > Alphaproteobacteria > Sinorhizobium)
Derived from the reference map by orthology, which does not show that the pathway is active here.
Class: Pathway map

Valine/isoleucine biosynthesis, pyruvate => valine / 2-oxobutanoate => isoleucine (module M00019, complete in this genome):
1) Pyruvate <=> (S)-2-Acetolactate. (S)-2-Acetolactate + CO2 <=> 2 Pyruvate (R00226, EC 2.2.1.6). Catalysed by acetolactate synthase I/II/III large subunit: ilvB (SAMCFNEI73_Ch0559), ilvI (SAMCFNEI73_Ch2392), ilvB (SAMCFNEI73_Ch2492), ilvB (SAMCFNEI73_pC0843), ilvB (SAMCFNEI73_pC1384), ilvB (SAMCFNEI73_pC1469); acetolactate synthase I/III small subunit: ilvH (SAMCFNEI73_Ch2391).
2) (S)-2-Acetolactate <=> 3-Hydroxy-3-methyl-2-oxobutanoic acid (R05071, EC 1.1.1.86). Catalysed by ketol-acid reductoisomerase: ilvC (SAMCFNEI73_Ch2351).
3) 3-Hydroxy-3-methyl-2-oxobutanoic acid <=> (R)-2,3-Dihydroxy-3-methylbutanoate. (R)-2,3-Dihydroxy-3-methylbutanoate + NADP+ <=> 3-Hydroxy-3-methyl-2-oxobutanoic acid + NADPH + H+ (R04440, EC 1.1.1.86). Catalysed by ketol-acid reductoisomerase: ilvC.
- Alternative to steps 2-3: (S)-2-Acetolactate => (R)-2,3-Dihydroxy-3-methylbutanoate. (R)-2,3-Dihydroxy-3-methylbutanoate + NADP+ <=> (S)-2-Acetolactate + NADPH + H+ (R04439, EC 1.1.1.86). Catalysed by ketol-acid reductoisomerase: ilvC.
4) (R)-2,3-Dihydroxy-3-methylbutanoate <=> 3-Methyl-2-oxobutanoic acid. (R)-2,3-Dihydroxy-3-methylbutanoate <=> 3-Methyl-2-oxobutanoic acid + H2O (R04441, EC 4.2.1.9). Catalysed by dihydroxy-acid dehydratase: ilvD (SAMCFNEI73_Ch3256).
5) 3-Methyl-2-oxobutanoic acid <=> L-Valine. L-Valine + 2-Oxoglutarate <=> 3-Methyl-2-oxobutanoic acid + L-Glutamate (R01214, EC 2.6.1.42). Catalysed by branched-chain amino acid aminotransferase: ilvE (SAMCFNEI73_Ch0146), ilvE (SAMCFNEI73_Ch1040).
6) New starting compound: 2-Oxobutanoate <=> (S)-2-Aceto-2-hydroxybutanoate. Pyruvate + 2-Oxobutanoate <=> (S)-2-Aceto-2-hydroxybutanoate + CO2 (R08648, EC 2.2.1.6). Catalysed by acetolactate synthase I/II/III large subunit: ilvB, ilvI; acetolactate synthase I/III small subunit: ilvH.
7) (S)-2-Aceto-2-hydroxybutanoate <=> (R)-3-Hydroxy-3-methyl-2-oxopentanoate (R05069, EC 1.1.1.86). Catalysed by ketol-acid reductoisomerase: ilvC.
8) (R)-3-Hydroxy-3-methyl-2-oxopentanoate <=> (R)-2,3-Dihydroxy-3-methylpentanoate. (R)-2,3-Dihydroxy-3-methylpentanoate + NADP+ <=> (R)-3-Hydroxy-3-methyl-2-oxopentanoate + NADPH + H+ (R05068, EC 1.1.1.86). Catalysed by ketol-acid reductoisomerase: ilvC.
9) (R)-2,3-Dihydroxy-3-methylpentanoate <=> (S)-3-Methyl-2-oxopentanoic acid. (R)-2,3-Dihydroxy-3-methylpentanoate <=> (S)-3-Methyl-2-oxopentanoic acid + H2O (R05070, EC 4.2.1.9). Catalysed by dihydroxy-acid dehydratase: ilvD.
10) (S)-3-Methyl-2-oxopentanoic acid <=> L-Isoleucine. L-Isoleucine + 2-Oxoglutarate <=> (S)-3-Methyl-2-oxopentanoic acid + L-Glutamate (R02199, EC 2.6.1.42). Catalysed by branched-chain amino acid aminotransferase: ilvE.

Histidine biosynthesis, PRPP => histidine (module M00026, complete in this genome):
1) 5-Phospho-alpha-D-ribose 1-diphosphate <=> 1-(5-Phospho-D-ribosyl)-ATP. 1-(5-Phospho-D-ribosyl)-ATP + Diphosphate <=> ATP + 5-Phospho-alpha-D-ribose 1-diphosphate (R01071, EC 2.4.2.17). Catalysed by ATP phosphoribosyltransferase: hisG (SAMCFNEI73_Ch0825); ATP phosphoribosyltransferase regulatory subunit: hisZ (SAMCFNEI73_Ch0824).
2) 1-(5-Phospho-D-ribosyl)-ATP <=> Phosphoribosyl-AMP. 1-(5-Phospho-D-ribosyl)-ATP + H2O <=> Phosphoribosyl-AMP + Diphosphate (R04035, EC 3.6.1.31). Catalysed by phosphoribosyl-ATP pyrophosphohydrolase: hisE (SAMCFNEI73_Ch0050).
3) Phosphoribosyl-AMP <=> 5-(5-Phospho-D-ribosylaminoformimino)-1-(5-phosphoribosyl)-imidazole-4-carboxamide. Phosphoribosyl-AMP + H2O <=> 5-(5-Phospho-D-ribosylaminoformimino)-1-(5-phosphoribosyl)-imidazole-4-carboxamide (R04037, EC 3.5.4.19). Catalysed by phosphoribosyl-AMP cyclohydrolase: hisI (SAMCFNEI73_Ch1547).
4) 5-(5-Phospho-D-ribosylaminoformimino)-1-(5-phosphoribosyl)-imidazole-4-carboxamide <=> N-(5'-Phospho-D-1'-ribulosylformimino)-5-amino-1-(5''-phospho-D-ribosyl)-4-imidazolecarboxamide (R04640, EC 5.3.1.16). Catalysed by phosphoribosylformimino-5-aminoimidazole carboxamide ribotide isomerase: hisA (SAMCFNEI73_Ch0052).
5) N-(5'-Phospho-D-1'-ribulosylformimino)-5-amino-1-(5''-phospho-D-ribosyl)-4-imidazolecarboxamide <=> D-erythro-1-(Imidazol-4-yl)glycerol 3-phosphate. N-(5'-Phospho-D-1'-ribulosylformimino)-5-amino-1-(5''-phospho-D-ribosyl)-4-imidazolecarboxamide + L-Glutamine <=> D-erythro-1-(Imidazol-4-yl)glycerol 3-phosphate + 1-(5'-Phosphoribosyl)-5-amino-4-imidazolecarboxamide + L-Glutamate (R04558, EC 4.3.2.10). Catalysed by imidazole glycerol-phosphate synthase subunit HisF: hisF (SAMCFNEI73_Ch0051); imidazole glycerol-phosphate synthase subunit HisH: hisH (SAMCFNEI73_Ch0053).
6) D-erythro-1-(Imidazol-4-yl)glycerol 3-phosphate <=> 3-(Imidazol-4-yl)-2-oxopropyl phosphate. D-erythro-1-(Imidazol-4-yl)glycerol 3-phosphate <=> 3-(Imidazol-4-yl)-2-oxopropyl phosphate + H2O (R03457, EC 4.2.1.19). Catalysed by imidazoleglycerol-phosphate dehydratase: hisB (SAMCFNEI73_Ch0055).
7) 3-(Imidazol-4-yl)-2-oxopropyl phosphate <=> L-Histidinol phosphate. L-Histidinol phosphate + 2-Oxoglutarate <=> 3-(Imidazol-4-yl)-2-oxopropyl phosphate + L-Glutamate (R03243, EC 2.6.1.9). Catalysed by histidinol-phosphate aminotransferase: hisC (SAMCFNEI73_Ch1122), hisC (SAMCFNEI73_Ch3032), hisC (SAMCFNEI73_Ch3652), hisC (SAMCFNEI73_pB0062).
8) L-Histidinol phosphate <=> L-Histidinol. L-Histidinol phosphate + H2O <=> L-Histidinol + Orthophosphate (R03013, EC 3.1.3.15). Catalysed by histidinol-phosphatase: hisN (SAMCFNEI73_Ch3248), SAMCFNEI73_pC1475.
9) L-Histidinol <=> L-Histidinal. L-Histidinol + NAD+ <=> L-Histidinal + NADH + H+ (R03012, EC 1.1.1.23). Catalysed by histidinol dehydrogenase: hisD (SAMCFNEI73_Ch0580).
10) L-Histidinal <=> L-Histidine. L-Histidinal + H2O + NAD+ <=> L-Histidine + NADH + H+ (R01163, EC 1.1.1.23). Catalysed by histidinol dehydrogenase: hisD.

Shikimate pathway, phosphoenolpyruvate + erythrose-4P => chorismate (module M00022, complete in this genome):
1) Phosphoenolpyruvate + D-Erythrose 4-phosphate <=> 2-Dehydro-3-deoxy-D-arabino-heptonate 7-phosphate. Phosphoenolpyruvate + D-Erythrose 4-phosphate + H2O <=> 2-Dehydro-3-deoxy-D-arabino-heptonate 7-phosphate + Orthophosphate (R01826, EC 2.5.1.54). Catalysed by 3-deoxy-7-phosphoheptulonate synthase: aroH (SAMCFNEI73_Ch2077).
2) 2-Dehydro-3-deoxy-D-arabino-heptonate 7-phosphate <=> 3-Dehydroquinate. 2-Dehydro-3-deoxy-D-arabino-heptonate 7-phosphate <=> 3-Dehydroquinate + Orthophosphate (R03083, EC 4.2.3.4). Catalysed by 3-dehydroquinate synthase: aroB (SAMCFNEI73_Ch3046).
3) 3-Dehydroquinate <=> 3-Dehydroshikimate. 3-Dehydroquinate <=> 3-Dehydroshikimate + H2O (R03084, EC 4.2.1.10). Catalysed by 3-dehydroquinate dehydratase II: aroQ (SAMCFNEI73_Ch1442), aroQ (SAMCFNEI73_pC1529).
4) 3-Dehydroshikimate <=> Shikimate. Shikimate + NADP+ <=> 3-Dehydroshikimate + NADPH + H+ (R02413, EC 1.1.1.25). Catalysed by shikimate dehydrogenase: aroE (SAMCFNEI73_Ch0003).
5) Shikimate <=> Shikimate 3-phosphate. ATP + Shikimate <=> ADP + Shikimate 3-phosphate (R02412, EC 2.7.1.71). Catalysed by shikimate kinase: aroK (SAMCFNEI73_Ch3047), SAMCFNEI73_pB0265, aroK (SAMCFNEI73_pC1436).
6) Shikimate 3-phosphate <=> 5-O-(1-Carboxyvinyl)-3-phosphoshikimate. Phosphoenolpyruvate + Shikimate 3-phosphate <=> Orthophosphate + 5-O-(1-Carboxyvinyl)-3-phosphoshikimate (R03460, EC 2.5.1.19). Catalysed by 3-phosphoshikimate 1-carboxyvinyltransferase: aroA (SAMCFNEI73_Ch0261).
7) 5-O-(1-Carboxyvinyl)-3-phosphoshikimate <=> Chorismate. 5-O-(1-Carboxyvinyl)-3-phosphoshikimate <=> Chorismate + Orthophosphate (R01714, EC 4.2.3.5). Catalysed by chorismate synthase: aroC (SAMCFNEI73_Ch0952).

Tryptophan biosynthesis, chorismate => tryptophan (module M00023, complete in this genome):
1) Chorismate <=> Anthranilate. Chorismate + Ammonia <=> Anthranilate + Pyruvate + H2O (R00985, EC 4.1.3.27). Catalysed by anthranilate synthase: trpE (SAMCFNEI73_Ch2683). Alternatively: Chorismate + L-Glutamine <=> Anthranilate + Pyruvate + L-Glutamate (R00986, EC 4.1.3.27). Catalysed by anthranilate synthase: trpE.
2) Anthranilate <=> N-(5-Phospho-D-ribosyl)anthranilate. N-(5-Phospho-D-ribosyl)anthranilate + Diphosphate <=> Anthranilate + 5-Phospho-alpha-D-ribose 1-diphosphate (R01073, EC 2.4.2.18). Catalysed by anthranilate phosphoribosyltransferase: trpD (SAMCFNEI73_Ch1736).
3) N-(5-Phospho-D-ribosyl)anthranilate <=> 1-(2-Carboxyphenylamino)-1-deoxy-D-ribulose 5-phosphate (R03509, EC 5.3.1.24). Catalysed by phosphoribosylanthranilate isomerase: trpF (SAMCFNEI73_Ch0029).
4) 1-(2-Carboxyphenylamino)-1-deoxy-D-ribulose 5-phosphate <=> Indoleglycerol phosphate. 1-(2-Carboxyphenylamino)-1-deoxy-D-ribulose 5-phosphate <=> Indoleglycerol phosphate + CO2 + H2O (R03508, EC 4.1.1.48). Catalysed by indole-3-glycerol phosphate synthase: trpC (SAMCFNEI73_Ch1735).
5) Indoleglycerol phosphate <=> L-Tryptophan. L-Serine + Indoleglycerol phosphate <=> L-Tryptophan + D-Glyceraldehyde 3-phosphate + H2O (R02722, EC 4.2.1.20). Catalysed by tryptophan synthase alpha chain: trpA (SAMCFNEI73_Ch0031); tryptophan synthase beta chain: trpB (SAMCFNEI73_Ch0030).

Glyoxylate cycle (module M00012, complete in this genome):
1) Acetyl-CoA + Oxaloacetate <=> Citrate. Citrate + CoA <=> Acetyl-CoA + H2O + Oxaloacetate (R00351, EC 2.3.3.1). Catalysed by citrate synthase: gltA (SAMCFNEI73_Ch1640), gltA (SAMCFNEI73_pC0542).
2) Citrate <=> cis-Aconitate. Citrate <=> cis-Aconitate + H2O (R01325, EC 4.2.1.3). Catalysed by aconitate hydratase: acnA (SAMCFNEI73_Ch3609), acnA (SAMCFNEI73_pC1870).
3) cis-Aconitate <=> Isocitrate. Isocitrate <=> cis-Aconitate + H2O (R01900, EC 4.2.1.3). Catalysed by aconitate hydratase: acnA.
4) Isocitrate <=> Glyoxylate. Isocitrate <=> Succinate + Glyoxylate (R00479, EC 4.1.3.1). Catalysed by isocitrate/methylisocitrate lyase: aceA (SAMCFNEI73_Ch0719).
5) Acetyl-CoA + Glyoxylate <=> (S)-Malate. (S)-Malate + CoA <=> Acetyl-CoA + H2O + Glyoxylate (R00472, EC 2.3.3.9). Catalysed by malate synthase: glcB (SAMCFNEI73_Ch0062).
6) (S)-Malate <=> Oxaloacetate. (S)-Malate + NAD+ <=> Oxaloacetate + NADH + H+ (R00342, EC 1.1.1.37). Catalysed by malate dehydrogenase: mdh (SAMCFNEI73_Ch3500).

Threonine biosynthesis, aspartate => homoserine => threonine (module M00018, complete in this genome):
1) L-Aspartate <=> 4-Phospho-L-aspartate. ATP + L-Aspartate <=> ADP + 4-Phospho-L-aspartate (R00480, EC 2.7.2.4). Catalysed by aspartate kinase: lysC (SAMCFNEI73_Ch2983).
2) 4-Phospho-L-aspartate <=> L-Aspartate 4-semialdehyde. L-Aspartate 4-semialdehyde + Orthophosphate + NADP+ <=> 4-Phospho-L-aspartate + NADPH + H+ (R02291, EC 1.2.1.11). Catalysed by aspartate-semialdehyde dehydrogenase: asd (SAMCFNEI73_Ch3701).
3) L-Aspartate 4-semialdehyde <=> L-Homoserine. L-Homoserine + NAD+ <=> L-Aspartate 4-semialdehyde + NADH + H+ (R01773, EC 1.1.1.3). Catalysed by homoserine dehydrogenase: thrA (SAMCFNEI73_Ch1691). Alternatively: L-Homoserine + NADP+ <=> L-Aspartate 4-semialdehyde + NADPH + H+ (R01775, EC 1.1.1.3). Catalysed by homoserine dehydrogenase: thrA.
4) L-Homoserine <=> O-Phospho-L-homoserine. ATP + L-Homoserine <=> ADP + O-Phospho-L-homoserine (R01771, EC 2.7.1.39). Catalysed by homoserine kinase type II: thrB (SAMCFNEI73_Ch0966).
5) O-Phospho-L-homoserine <=> L-Threonine. O-Phospho-L-homoserine + H2O <=> L-Threonine + Orthophosphate (R01466, EC 4.2.3.1). Catalysed by threonine synthase: thrC (SAMCFNEI73_Ch0974).

Trehalose biosynthesis, D-glucose-1P => trehalose (module M00565, complete in this genome):
1) D-Glucose 1-phosphate <=> ADP-glucose. ATP + D-Glucose 1-phosphate <=> Diphosphate + ADP-glucose (R00948, EC 2.7.7.27). Catalysed by glucose-1-phosphate adenylyltransferase: glgC (SAMCFNEI73_Ch3270).
2) ADP-glucose <=> Amylose. ADP-glucose + Amylose <=> ADP + Amylose (R02421, EC 2.4.1.21). Catalysed by starch synthase: glgA (SAMCFNEI73_Ch3271), glgA (SAMCFNEI73_pC0691).
3) Amylose <=> Starch (R02110, EC 2.4.1.18). Catalysed by 1,4-alpha-glucan branching enzyme: glgB (SAMCFNEI73_Ch3269).
4) Starch <=> Maltodextrin. Starch + n H2O <=> (n+1) Maltodextrin (R11261, EC 3.2.1.68). Catalysed by isoamylase: glgX (SAMCFNEI73_pC0704).
5) Maltodextrin <=> 1-alpha-D-[(1->4)-alpha-D-Glucosyl](n-1)-alpha-D-glucopyranoside (R01824, EC 5.4.99.15). Catalysed by (1->4)-alpha-D-glucan 1-alpha-D-glucosylmutase: treY (SAMCFNEI73_pC1156).
6) 1-alpha-D-[(1->4)-alpha-D-Glucosyl](n-1)-alpha-D-glucopyranoside <=> alpha,alpha-Trehalose. 1-alpha-D-[(1->4)-alpha-D-Glucosyl](n-1)-alpha-D-glucopyranoside + H2O <=> alpha,alpha-Trehalose + Maltodextrin (R11256, EC 3.2.1.141). Catalysed by maltooligosyltrehalose trehalohydrolase: treZ (SAMCFNEI73_pC0703).

Leucine biosynthesis, 2-oxoisovalerate => 2-oxoisocaproate (module M00432, complete in this genome):
1) 3-Methyl-2-oxobutanoic acid + Acetyl-CoA <=> alpha-Isopropylmalate. alpha-Isopropylmalate + CoA <=> Acetyl-CoA + 3-Methyl-2-oxobutanoic acid + H2O (R01213, EC 2.3.3.13). Catalysed by 2-isopropylmalate synthase: SAMCFNEI73_Ch1181, leuA (SAMCFNEI73_Ch2677).
2) alpha-Isopropylmalate <=> (2R,3S)-3-Isopropylmalate. alpha-Isopropylmalate <=> 2-Isopropylmaleate + H2O (R03968, EC 4.2.1.33). Catalysed by 3-isopropylmalate/(R)-2-methylmalate dehydratase large subunit: leuC (SAMCFNEI73_Ch3588); 3-isopropylmalate/(R)-2-methylmalate dehydratase small subunit: leuD (SAMCFNEI73_Ch3570). Then: (2R,3S)-3-Isopropylmalate <=> 2-Isopropylmaleate + H2O (R04001, EC 4.2.1.33). Catalysed by 3-isopropylmalate/(R)-2-methylmalate dehydratase large subunit: leuC; 3-isopropylmalate/(R)-2-methylmalate dehydratase small subunit: leuD.
3) (2R,3S)-3-Isopropylmalate => 4-Methyl-2-oxopentanoate. (2R,3S)-3-Isopropylmalate + NAD+ <=> (2S)-2-Isopropyl-3-oxosuccinate + NADH + H+ (R04426, EC 1.1.1.85). Catalysed by 3-isopropylmalate dehydrogenase: leuB (SAMCFNEI73_Ch3696), SAMCFNEI73_pC0323. Then: 4-Methyl-2-oxopentanoate + CO2 <=> (2S)-2-Isopropyl-3-oxosuccinate (R01652). Non-enzymatic.

dTDP-L-Rha biosynthesis, Glc-1P => dTDP-L-Rha (module M00793, complete in this genome):
1) D-Glucose 1-phosphate <=> dTDP-glucose. dTTP + D-Glucose 1-phosphate <=> Diphosphate + dTDP-glucose (R02328, EC 2.7.7.24). Catalysed by glucose-1-phosphate thymidylyltransferase: rmlA (SAMCFNEI73_pC0217).
2) dTDP-glucose <=> dTDP-4-oxo-6-deoxy-D-glucose. dTDP-glucose <=> dTDP-4-oxo-6-deoxy-D-glucose + H2O (R06513, EC 4.2.1.46). Catalysed by dTDP-glucose 4,6-dehydratase: rmlB (SAMCFNEI73_pC0215).
3) dTDP-4-oxo-6-deoxy-D-glucose <=> dTDP-4-dehydro-beta-L-rhamnose (R06514, EC 5.1.3.13). Catalysed by dTDP-4-dehydrorhamnose 3,5-epimerase: rmlC (SAMCFNEI73_Ch2776), rmlC (SAMCFNEI73_pC0216).
4) dTDP-4-dehydro-beta-L-rhamnose <=> dTDP-L-rhamnose. dTDP-L-rhamnose + NADP+ <=> dTDP-4-dehydro-beta-L-rhamnose + NADPH + H+ (R02777, EC 1.1.1.133). Catalysed by dTDP-4-dehydrorhamnose reductase: rmlD (SAMCFNEI73_pC0214).

Phenylalanine biosynthesis, chorismate => phenylpyruvate => phenylalanine (module M00024, complete in this genome):
1) Chorismate <=> Prephenate (R01715, EC 5.4.99.5). Catalysed by chorismate mutase: SAMCFNEI73_Ch3625.
2) Prephenate <=> Phenylpyruvate. Prephenate <=> Phenylpyruvate + H2O + CO2 (R01373, EC 4.2.1.51, 4.2.1.91). Catalysed by cyclohexadienyl dehydratase: pheC (SAMCFNEI73_pC1050); prephenate dehydratase: pheA (SAMCFNEI73_Ch0143).
3) Phenylpyruvate <=> L-Phenylalanine. L-Phenylalanine + 2-Oxoglutarate <=> Phenylpyruvate + L-Glutamate (R00694, EC 2.6.1.1, 2.6.1.57, 2.6.1.9). Catalysed by aspartate aminotransferase: aatA (SAMCFNEI73_Ch2620), aatB (SAMCFNEI73_Ch3673), SAMCFNEI73_pC0304, aatB (SAMCFNEI73_pC0840), SAMCFNEI73_pC1368; histidinol-phosphate aminotransferase: hisC; aromatic-amino-acid transaminase: tatA (SAMCFNEI73_Ch0303).

Tyrosine biosynthesis, chorismate => arogenate => tyrosine (module M00040, complete in this genome):
1) Chorismate <=> Prephenate. Reaction R01715 (SAMCFNEI73_Ch3625), as in step 1 of module M00024.
2) Prephenate <=> L-Arogenate. Oxaloacetate + L-Arogenate <=> L-Aspartate + Prephenate (R01731, EC 2.6.1.57). Catalysed by aromatic-amino-acid transaminase: tatA.
3) L-Arogenate <=> L-Tyrosine. L-Arogenate + NAD+ <=> L-Tyrosine + CO2 + NADH + H+ (R00732, EC 1.3.1.43). Catalysed by cyclohexadieny/prephenate dehydrogenase: tyrC (SAMCFNEI73_Ch3031).

Photorespiration (module M00532, partly present):
1) D-Ribulose 1,5-bisphosphate <=> 2-Phosphoglycolate + 3-Phospho-D-glycerate. D-Ribulose 1,5-bisphosphate + Oxygen <=> 3-Phospho-D-glycerate + 2-Phosphoglycolate (R03140, EC 4.1.1.39). Catalysed by ribulose-bisphosphate carboxylase large chain: cbbL (SAMCFNEI73_pC0391); ribulose-bisphosphate carboxylase small chain: cbbS (SAMCFNEI73_pC0390).
2) 2-Phosphoglycolate <=> Glycolate. 2-Phosphoglycolate + H2O <=> Glycolate + Orthophosphate (R01334, EC 3.1.3.18). Catalysed by phosphoglycolate phosphatase: SAMCFNEI73_Ch0847, SAMCFNEI73_Ch1510, gph (SAMCFNEI73_Ch2081).
3) Glycolate + Oxygen <=> Glyoxylate + Hydrogen peroxide (R00475, EC 1.1.3.15). Catalysed by glycolate dehydrogenase FAD-linked subunit: glcD (SAMCFNEI73_Ch0813), glcD (SAMCFNEI73_pC1574); glycolate dehydrogenase FAD-binding subunit: glcE (SAMCFNEI73_Ch0814), glcE (SAMCFNEI73_pC1573); glycolate dehydrogenase iron-sulfur subunit: glcF (SAMCFNEI73_Ch0816), glcF (SAMCFNEI73_pC1572).
4) Hydrogen peroxide <=> Oxygen. 2 Hydrogen peroxide <=> Oxygen + 2 H2O (R00009, EC 1.11.1.6). Catalysed by catalase: katE (SAMCFNEI73_pC0693).
5) From the product of step 3: Glyoxylate + L-Glutamate <=> 2-Oxoglutarate + Glycine. Glycine + 2-Oxoglutarate <=> Glyoxylate + L-Glutamate (R00372, EC 2.6.1.44). Catalysed by alanine-glyoxylate transaminase / serine-glyoxylate transaminase / serine-pyruvate transaminase: sgaA (SAMCFNEI73_pC0655), sgaA (SAMCFNEI73_pC1570).
- Alternative to step 5: Glyoxylate => Glycine. L-Alanine + Glyoxylate <=> Pyruvate + Glycine (R00369, EC 2.6.1.44). Catalysed by alanine-glyoxylate transaminase / serine-glyoxylate transaminase / serine-pyruvate transaminase: sgaA.
6) Glycine <=> L-Serine. 5,10-Methylenetetrahydrofolate + Glycine + H2O <=> Tetrahydrofolate + L-Serine (R00945, EC 2.1.2.1). Catalysed by glycine hydroxymethyltransferase: glyA (SAMCFNEI73_Ch1277).
7) L-Serine + Glyoxylate <=> Hydroxypyruvate + Glycine (R00588, EC 2.6.1.45). Catalysed by alanine-glyoxylate transaminase / serine-glyoxylate transaminase / serine-pyruvate transaminase: sgaA.
8) Hydroxypyruvate <=> D-Glycerate. D-Glycerate + NAD+ <=> Hydroxypyruvate + NADH + H+ (R01388, EC 1.1.1.26, 1.1.1.81). Catalysed by glyoxylate reductase: gyaR (SAMCFNEI73_Ch0193); glyoxylate/hydroxypyruvate reductase: ghrA (SAMCFNEI73_Ch0212), SAMCFNEI73_pC0235, SAMCFNEI73_pC0337, ghrA (SAMCFNEI73_pC0649). Alternatively: D-Glycerate + NADP+ <=> Hydroxypyruvate + NADPH + H+ (R01392, EC 1.1.1.79, 1.1.1.81). Catalysed by glyoxylate/hydroxypyruvate reductase: ghrA, SAMCFNEI73_pC0235, SAMCFNEI73_pC0337.
9) D-Glycerate <=> 3-Phospho-D-glycerate. Reaction R01514. No gene is listed for this step.
10) From the product of step 7: Glycine <=> Ammonia. Glycine + Tetrahydrofolate + NAD+ <=> 5,10-Methylenetetrahydrofolate + Ammonia + CO2 + NADH + H+ (R01221, EC 1.4.1.27). Catalysed by glycine cleavage system P protein (glycine dehydrogenase): gcvP (SAMCFNEI73_Ch1933); dihydrolipoyl dehydrogenase: lpdA (SAMCFNEI73_Ch1579), lpdA (SAMCFNEI73_Ch3365), lpdA (SAMCFNEI73_Ch3492), lpdA (SAMCFNEI73_pC1613); glycine cleavage system T protein (aminomethyltransferase): gcvT (SAMCFNEI73_Ch1935); glycine cleavage system H protein: gcvH (SAMCFNEI73_Ch1934).

Riboflavin biosynthesis, plants and bacteria, GTP => riboflavin/FMN/FAD (module M00125, partly present):
1) GTP <=> 2,5-Diamino-6-(5-phospho-D-ribosylamino)pyrimidin-4(3H)-one. GTP + 4 H2O <=> Formate + 2,5-Diamino-6-(5-phospho-D-ribosylamino)pyrimidin-4(3H)-one + 2 Orthophosphate (R00425, EC 3.5.4.25). Catalysed by 3,4-dihydroxy 2-butanone 4-phosphate synthase / GTP cyclohydrolase II: ribB (SAMCFNEI73_Ch0953).
2) 2,5-Diamino-6-(5-phospho-D-ribosylamino)pyrimidin-4(3H)-one <=> 5-Amino-6-(5'-phosphoribosylamino)uracil. 2,5-Diamino-6-(5-phospho-D-ribosylamino)pyrimidin-4(3H)-one + H2O <=> 5-Amino-6-(5'-phosphoribosylamino)uracil + Ammonia (R03459, EC 3.5.4.26). Catalysed by diaminohydroxyphosphoribosylaminopyrimidine deaminase / 5-amino-6-(5-phosphoribosylamino)uracil reductase: ribD (SAMCFNEI73_Ch1279).
3) 5-Amino-6-(5'-phosphoribosylamino)uracil <=> 5-Amino-6-(5'-phospho-D-ribitylamino)uracil. 5-Amino-6-(5'-phospho-D-ribitylamino)uracil + NADP+ <=> 5-Amino-6-(5'-phosphoribosylamino)uracil + NADPH + H+ (R03458, EC 1.1.1.193). Catalysed by diaminohydroxyphosphoribosylaminopyrimidine deaminase / 5-amino-6-(5-phosphoribosylamino)uracil reductase: ribD.
4) 5-Amino-6-(5'-phospho-D-ribitylamino)uracil <=> 5-Amino-6-(1-D-ribitylamino)uracil. Reaction R07280. No gene is listed for this step.
5) New starting compound: D-Ribulose 5-phosphate <=> L-3,4-Dihydroxybutan-2-one 4-phosphate. D-Ribulose 5-phosphate <=> L-3,4-Dihydroxybutan-2-one 4-phosphate + Formate (R07281, EC 4.1.99.12). Catalysed by 3,4-dihydroxy 2-butanone 4-phosphate synthase: ribB (SAMCFNEI73_pC1933); 3,4-dihydroxy 2-butanone 4-phosphate synthase / GTP cyclohydrolase II: ribB.
6) 5-Amino-6-(1-D-ribitylamino)uracil + L-3,4-Dihydroxybutan-2-one 4-phosphate <=> 6,7-Dimethyl-8-(D-ribityl)lumazine. 5-Amino-6-(1-D-ribitylamino)uracil + L-3,4-Dihydroxybutan-2-one 4-phosphate <=> 6,7-Dimethyl-8-(D-ribityl)lumazine + 2 H2O + Orthophosphate (R04457, EC 2.5.1.78). Catalysed by 6,7-dimethyl-8-ribityllumazine synthase: ribH (SAMCFNEI73_Ch1288), ribH (SAMCFNEI73_Ch2510).
7) 6,7-Dimethyl-8-(D-ribityl)lumazine <=> Riboflavin. 2 6,7-Dimethyl-8-(D-ribityl)lumazine <=> Riboflavin + 5-Amino-6-(1-D-ribitylamino)uracil (R00066, EC 2.5.1.9). Catalysed by riboflavin synthase: ribE (SAMCFNEI73_Ch1280).
8) Riboflavin <=> FMN. ATP + Riboflavin <=> ADP + FMN (R00549, EC 2.7.1.26). Catalysed by riboflavin kinase / FMN adenylyltransferase: ribF (SAMCFNEI73_Ch0834).
9) FMN <=> FAD. ATP + FMN <=> Diphosphate + FAD (R00161, EC 2.7.7.2). Catalysed by riboflavin kinase / FMN adenylyltransferase: ribF.

Heme biosynthesis, plants and bacteria, glutamate => heme (module M00121, partly present):
1) L-Glutamate <=> L-Glutamyl-tRNA(Glu). tRNA(Glu) + L-Glutamate + ATP <=> L-Glutamyl-tRNA(Glu) + Diphosphate + AMP (R05578, EC 6.1.1.17). Catalysed by glutamyl-tRNA synthetase: gltX (SAMCFNEI73_Ch3333).
2) L-Glutamyl-tRNA(Glu) <=> (S)-4-Amino-5-oxopentanoate. Reaction R04109. No gene is listed for this step.
3) (S)-4-Amino-5-oxopentanoate <=> 5-Aminolevulinate. 5-Aminolevulinate <=> (S)-4-Amino-5-oxopentanoate (R02272, EC 5.4.3.8). Catalysed by glutamate-1-semialdehyde 2,1-aminomutase: SAMCFNEI73_pB0224, hemL (SAMCFNEI73_pC1385).
4) 5-Aminolevulinate <=> Porphobilinogen. Reaction R00036. No gene is listed for this step.
5) Porphobilinogen <=> Hydroxymethylbilane. 4 Porphobilinogen + H2O <=> Hydroxymethylbilane + 4 Ammonia (R00084, EC 2.5.1.61). Catalysed by hydroxymethylbilane synthase: hemC (SAMCFNEI73_Ch3514).
6) Hydroxymethylbilane <=> Uroporphyrinogen III. Hydroxymethylbilane <=> Uroporphyrinogen III + H2O (R03165, EC 4.2.1.75). Catalysed by uroporphyrinogen-III synthase: hemD (SAMCFNEI73_Ch3515).
7) Uroporphyrinogen III <=> Coproporphyrinogen III. Uroporphyrinogen III <=> Coproporphyrinogen III + 4 CO2 (R03197, EC 4.1.1.37). Catalysed by uroporphyrinogen decarboxylase: hemE (SAMCFNEI73_Ch3728).
8) Coproporphyrinogen III <=> Protoporphyrinogen IX. Coproporphyrinogen III + Oxygen <=> Protoporphyrinogen IX + 2 CO2 + 2 H2O (R03220, EC 1.3.3.3). Catalysed by coproporphyrinogen III oxidase: hemF (SAMCFNEI73_Ch2058). Alternatively: Coproporphyrinogen III + 2 S-Adenosyl-L-methionine <=> Protoporphyrinogen IX + 2 CO2 + 2 L-Methionine + 2 5'-Deoxyadenosine (R06895, EC 1.3.98.3). Catalysed by oxygen-independent coproporphyrinogen III oxidase: hemN (SAMCFNEI73_Ch1316), hemN (SAMCFNEI73_pB0353), hemN (SAMCFNEI73_pB0399).
9) Protoporphyrinogen IX => Protoporphyrin. Protoporphyrinogen IX + 3 Acceptor <=> Protoporphyrin + 3 Reduced acceptor (R12605, EC 1.3.99.-). Catalysed by protoporphyrinogen IX oxidase: SAMCFNEI73_Ch3727.
10) Protoporphyrin <=> Heme. Protoporphyrin + Fe2+ <=> Heme + 2 H+ (R00310, EC 4.98.1.1). Catalysed by protoporphyrin/coproporphyrin ferrochelatase: hemH (SAMCFNEI73_Ch3226).

C5 isoprenoid biosynthesis, non-mevalonate pathway (module M00096, partly present):
1) D-Glyceraldehyde 3-phosphate + Pyruvate <=> 1-Deoxy-D-xylulose 5-phosphate. Pyruvate + D-Glyceraldehyde 3-phosphate <=> 1-Deoxy-D-xylulose 5-phosphate + CO2 (R05636, EC 2.2.1.7). Catalysed by 1-deoxy-D-xylulose-5-phosphate synthase: dxs (SAMCFNEI73_Ch0928).
2) 1-Deoxy-D-xylulose 5-phosphate <=> 2-C-Methyl-D-erythritol 4-phosphate. 2-C-Methyl-D-erythritol 4-phosphate + NADP+ <=> 1-Deoxy-D-xylulose 5-phosphate + NADPH + H+ (R05688, EC 1.1.1.267). Catalysed by 1-deoxy-D-xylulose-5-phosphate reductoisomerase: dxr (SAMCFNEI73_Ch3433).
3) 2-C-Methyl-D-erythritol 4-phosphate <=> 4-(Cytidine 5'-diphospho)-2-C-methyl-D-erythritol. 2-C-Methyl-D-erythritol 4-phosphate + CTP <=> 4-(Cytidine 5'-diphospho)-2-C-methyl-D-erythritol + Diphosphate (R05633, EC 2.7.7.60). Catalysed by 2-C-methyl-D-erythritol 4-phosphate cytidylyltransferase / 2-C-methyl-D-erythritol 2,4-cyclodiphosphate synthase: ispD (SAMCFNEI73_Ch1586).
4) 4-(Cytidine 5'-diphospho)-2-C-methyl-D-erythritol <=> 2-Phospho-4-(cytidine 5'-diphospho)-2-C-methyl-D-erythritol. 4-(Cytidine 5'-diphospho)-2-C-methyl-D-erythritol + ATP <=> 2-Phospho-4-(cytidine 5'-diphospho)-2-C-methyl-D-erythritol + ADP (R05634, EC 2.7.1.148). Catalysed by 4-diphosphocytidyl-2-C-methyl-D-erythritol kinase: ispE (SAMCFNEI73_Ch0880).
5) 2-Phospho-4-(cytidine 5'-diphospho)-2-C-methyl-D-erythritol <=> 2-C-Methyl-D-erythritol 2,4-cyclodiphosphate. 2-Phospho-4-(cytidine 5'-diphospho)-2-C-methyl-D-erythritol <=> 2-C-Methyl-D-erythritol 2,4-cyclodiphosphate + CMP (R05637, EC 4.6.1.12). Catalysed by 2-C-methyl-D-erythritol 4-phosphate cytidylyltransferase / 2-C-methyl-D-erythritol 2,4-cyclodiphosphate synthase: ispD.
6) 2-C-Methyl-D-erythritol 2,4-cyclodiphosphate <=> 1-Hydroxy-2-methyl-2-butenyl 4-diphosphate. 2-C-Methyl-D-erythritol 2,4-cyclodiphosphate + 2 Reduced ferredoxin <=> 1-Hydroxy-2-methyl-2-butenyl 4-diphosphate + H2O + 2 Oxidized ferredoxin (R08689, EC 1.17.7.1). Catalysed by (E)-4-hydroxy-3-methylbut-2-enyl-diphosphate synthase: ispG (SAMCFNEI73_Ch3653). Alternatively: 1-Hydroxy-2-methyl-2-butenyl 4-diphosphate + H2O + Oxidized flavodoxin <=> 2-C-Methyl-D-erythritol 2,4-cyclodiphosphate + Reduced flavodoxin (R10859, EC 1.17.7.3). Catalysed by (E)-4-hydroxy-3-methylbut-2-enyl-diphosphate synthase: ispG.
7) 1-Hydroxy-2-methyl-2-butenyl 4-diphosphate <=> Isopentenyl diphosphate. 1-Hydroxy-2-methyl-2-butenyl 4-diphosphate + 2 Reduced ferredoxin + 2 H+ <=> Isopentenyl diphosphate + 2 Oxidized ferredoxin + H2O (R05884, EC 1.17.7.4). Catalysed by 4-hydroxy-3-methylbut-2-en-1-yl diphosphate reductase: ispH (SAMCFNEI73_Ch0965).
8) Isopentenyl diphosphate <=> Dimethylallyl diphosphate. Reaction R01123. No gene is listed for this step.

Lysine biosynthesis, DAP aminotransferase pathway, aspartate => lysine (module M00527, partly present):
1) L-Aspartate <=> 4-Phospho-L-aspartate. Reaction R00480 (lysC), as in step 1 of module M00018.
2) 4-Phospho-L-aspartate <=> L-Aspartate 4-semialdehyde. Reaction R02291 (asd), as in step 2 of module M00018.
3) L-Aspartate 4-semialdehyde <=> (2S,4S)-4-Hydroxy-2,3,4,5-tetrahydrodipicolinate. L-Aspartate 4-semialdehyde + Pyruvate <=> (2S,4S)-4-Hydroxy-2,3,4,5-tetrahydrodipicolinate + H2O (R10147, EC 4.3.3.7). Catalysed by 4-hydroxy-tetrahydrodipicolinate synthase: dapA (SAMCFNEI73_Ch1131), dapA (SAMCFNEI73_Ch2042), dapA (SAMCFNEI73_Ch3113), SAMCFNEI73_pA0092, dapA (SAMCFNEI73_pC0027), SAMCFNEI73_pC0414, SAMCFNEI73_pC1139, SAMCFNEI73_pC1812, dapA (SAMCFNEI73_pC1955).
